Organism: Rattus norvegicus
Category: Metabolic

Description
A triglyceride (TG, triacylglycerol, TAG, or triacylglyceride) is an ester derived from glycerol and three fatty acids. Triglycerides are the main constituents of body fat in humans and other animals, as well as vegetable fat. They are also present in the blood to enable the bidirectional transference of adipose fat and blood glucose from the liver, and are a major component of human skin oils (Wikipedia). De novo biosynthesis of triglycerides is also known as the phosphatidic acid pathway, and it is mainly associated with the liver and adipose tissue. All membrane-localized enzymes are coloured dark green in the image. First, dihydroxyacetone phosphate (or glycerone phosphate) from glycolysis is used by the cytosolic enzyme glycerol-3-phosphate dehydrogenase [NAD(+)] to synthesize sn-glycerol 3-phosphate. Second, the mitochondrial outer membrane enzyme glycerol-3-phosphate acyltransferase esterifies an acyl-group to the sn-1 position of sn-glycerol 3-phosphate to form 1-acyl-sn-glycerol 3-phosphate (lysophosphatidic acid or LPA). The next three steps are localized to the endoplasmic reticulum membrane. The enzyme 1-acyl-sn-glycerol-3-phosphate acyltransferase converts LPA into phosphatidic acid (1,2-diacyl-sn-glycerol 3-phosphate) by esterifying an acyl-group to the sn-2 position of the glycerol backbone. Next, magnesium-dependent phosphatidate phosphatase catalyzes the conversion of phosphatidic acid into diacylglycerol. Last, the enzyme diacylglycerol O-acyltransferase synthesizes triacylglycerol from diacylglycerol and a fatty acyl-CoA.

Proteins
Glycerol-3-phosphate dehydrogenase [NAD(+)] (Gpd1l, D3ZAP9); Glycerol-3-phosphate acyltransferase 2, mitochondrial (Gpat2, D3ZI76); 1-acylglycerol-3-phosphate O-acyltransferase 1; Lipin 2; Diacylglycerol O-acyltransferase 1 (Dgat1, Q9ERM3)

Metabolites
Coenzyme A; DG(19:0/i-21:0/0:0); Dihydroxyacetone phosphate; Glycerol 3-phosphate; Hydrogen Ion; Isoheneicosanoyl-CoA; LPA(19:0/0:0); Lauroyl-CoA; NAD; NADH; Nonadecanoyl-CoA; PA(19:0/i-21:0); Phosphate; TG(19:0/i-21:0/12:0); Water

Reactions and transport
1. NADH + Dihydroxyacetone phosphate + Hydrogen Ion => NAD + Glycerol 3-phosphate; catalyst: Glycerol-3-phosphate dehydrogenase [NAD(+)], cytoplasmic (Gpd1l)
2. Nonadecanoyl-CoA + Glycerol 3-phosphate => Coenzyme A + LPA(19:0/0:0); catalyst: Glycerol-3-phosphate acyltransferase 2, mitochondrial (Gpat2)
3. Transport: LPA(19:0/0:0) [Mitochondrial Outer Membrane] => LPA(19:0/0:0) [Endoplasmic Reticulum Membrane]
4. Isoheneicosanoyl-CoA + LPA(19:0/0:0) => Coenzyme A + PA(19:0/i-21:0); catalyst: 1-acylglycerol-3-phosphate O-acyltransferase 1
5. Water + PA(19:0/i-21:0) => DG(19:0/i-21:0/0:0) + Phosphate; catalyst: Lipin 2
6. DG(19:0/i-21:0/0:0) + Lauroyl-CoA => Coenzyme A + TG(19:0/i-21:0/12:0); catalyst: Diacylglycerol O-acyltransferase (Dgat1)

Linked pathways
Glycolysis via Dihydroxyacetone phosphate

Pathway: De Novo Triacylglycerol Biosynthesis TG(19:0/i-21:0/12:0) (SMP0105317, PW106358)